Valine, Leucine, and Isoleucine Metabolism in Escherichia coli str. K-12 substr. MG1655
Subsystem of iJO1366 (dn8-bit/Muacc), a genome-scale metabolic model of Escherichia coli str. K-12 substr. MG1655. It holds 16 reactions and 15 genes.

1. ketol-acid reductoisomerase (2,3-dihydroxy-3-methylbutanoate) (KARA1), EC 1.1.1.86
   Nicotinamide adenine dinucleotide phosphate + (R)-2,3-Dihydroxy-3-methylbutanoate <-> H+ + Nicotinamide adenine dinucleotide phosphate - reduced + (S)-2-Acetolactate  (cytoplasm)
   Genes: ilvC

2. 3-isopropylmalate dehydrogenase (IPMD), EC 1.1.1.85
   Nicotinamide adenine dinucleotide + 3-Carboxy-2-hydroxy-4-methylpentanoate -> 3-Carboxy-4-methyl-2-oxopentanoate + H+ + Nicotinamide adenine dinucleotide - reduced  (cytoplasm)
   Genes: leuB

3. 2-Oxo-4-methyl-3-carboxypentanoate decarboxylation (OMCDC), EC 1.1.1.85
   3-Carboxy-4-methyl-2-oxopentanoate + H+ -> 4-Methyl-2-oxopentanoate + CO2  (cytoplasm)
   Genes: none (spontaneous)

4. leucine transaminase (irreversible) (LEUTAi), EC 2.6.1.42
   4-Methyl-2-oxopentanoate + L-Glutamate -> L-Leucine + 2-Oxoglutarate  (cytoplasm)
   Genes: ilvE or tyrB

5. isoleucine transaminase (ILETA), EC 2.6.1.42
   L-Isoleucine + 2-Oxoglutarate <-> (S)-3-Methyl-2-oxopentanoate + L-Glutamate  (cytoplasm)
   Genes: ilvE

6. valine transaminase (VALTA), EC 2.6.1.42
   L-Valine + 2-Oxoglutarate <-> 3-Methyl-2-oxobutanoate + L-Glutamate  (cytoplasm)
   Genes: ilvE

7. 2-isopropylmalate synthase (IPPS), EC 4.1.3.12
   3-Methyl-2-oxobutanoate + H2O + Acetyl-CoA -> H+ + Coenzyme A + 3-Carboxy-3-hydroxy-4-methylpentanoate  (cytoplasm)
   Genes: leuA

8. 2-isopropylmalate hydratase (IPPMIb), EC 4.2.1.33
   2-Isopropylmaleate + H2O <-> 3-Carboxy-3-hydroxy-4-methylpentanoate  (cytoplasm)
   Genes: leuD and leuC

9. Valine-pyruvate aminotransferase (VPAMTr), EC 2.6.1.66
   3-Methyl-2-oxobutanoate + L-Alanine <-> Pyruvate + L-Valine  (cytoplasm)
   Genes: avtA

10. 2-aceto-2-hydroxybutanoate synthase (ACHBS), EC 2.2.1.6
   H+ + 2-Oxobutanoate + Pyruvate -> (S)-2-Aceto-2-hydroxybutanoate + CO2  (cytoplasm)
   Genes: (ilvN and ilvB) or (ilvI and ilvH)

11. ketol-acid reductoisomerase (2-Acetolactate) (KARA2), EC 1.1.1.86
   H+ + Nicotinamide adenine dinucleotide phosphate - reduced + (S)-2-Aceto-2-hydroxybutanoate <-> Nicotinamide adenine dinucleotide phosphate + (R)-2,3-Dihydroxy-3-methylpentanoate  (cytoplasm)
   Genes: ilvC

12. Dihydroxy-acid dehydratase (2,3-dihydroxy-3-methylpentanoate) (DHAD2), EC 4.2.1.9
   (R)-2,3-Dihydroxy-3-methylpentanoate -> (S)-3-Methyl-2-oxopentanoate + H2O  (cytoplasm)
   Genes: ilvD

13. acetolactate synthase (ACLS), EC 4.1.3.18
   H+ + 2 Pyruvate -> CO2 + (S)-2-Acetolactate  (cytoplasm)
   Genes: (ilvN and ilvB) or (ilvI and ilvH)

14. dihydroxy-acid dehydratase (2,3-dihydroxy-3-methylbutanoate) (DHAD1), EC 4.2.1.9
   (R)-2,3-Dihydroxy-3-methylbutanoate -> 3-Methyl-2-oxobutanoate + H2O  (cytoplasm)
   Genes: ilvD

15. L-threonine deaminase (THRD_L), EC 4.3.1.19
   L-Threonine -> 2-Oxobutanoate + Ammonium  (cytoplasm)
   Genes: tdcB or ilvA

16. 3-isopropylmalate dehydratase (IPPMIa), EC 4.2.1.33
   3-Carboxy-2-hydroxy-4-methylpentanoate <-> 2-Isopropylmaleate + H2O  (cytoplasm)
   Genes: leuD and leuC

Genes: leuA, ilvC, leuB, ilvE, ilvD, tdcB, ilvA, tyrB, ilvN, ilvB, ilvI, ilvH, leuD, leuC, avtA